One subsystem of MegaModel for ASV00053 from 10 GCFs (ModelSEED/ProjectNotebooks), a genome-scale metabolic model of an organism or community that the file does not name: 4 reactions and 2 genes.
The model file names no subsystems; reactions are grouped by the subsystem or pathway that their identifiers have in BiGG, VMH, KEGG or MetaCyc, so a group may be only a fragment of its pathway.

1. GTP 7, 8-8, 9-Dihydrolase, EC 3.5.4.16
   GTP + H2O -> Formamidopyrimidine nucleoside triphosphate  (cytosol)
   Genes: SPAF_RS01655

2. NADPH:6, 7-Dihydropteridine Oxidoreductase Ec:1.5.1.34
   6,7-dihydrobiopterin + H+ + NADPH -> NADP+ + 5,6,7,8-tetrahydrobiopterin  (cytosol)
   Genes: SPAF_RS06265

3. 2-Amino-4-Hydroxy-6- (Erythro-1, 2, 3-Trihydroxypropyl) Dihydropteridine Triphosphate 7, 8-8, 9-Dihydrolase, EC 3.5.4.16
   7,8-dihydroneopterin 3-triphosphate(4-) + H2O -> 2,5-Diamino-6-(5-triphosphoryl-3,4-trihydroxy-2-oxopentyl)- amino-4-oxopyrimidine  (cytosol)
   Genes: SPAF_RS01655

4. GTP 7, 8-8, 9-Dihydrolase, EC 3.5.4.16
   2,5-Diaminopyrimidine nucleoside triphosphate -> 2,5-Diamino-6-(5-triphosphoryl-3,4-trihydroxy-2-oxopentyl)- amino-4-oxopyrimidine  (cytosol)
   Genes: SPAF_RS01655

Subsystem: TETRAHYDROBIOPTERIN METABOLISM